Pp12_14_07_ (auz107/DS_Lab): Nicotinate and Nicotinamide
Organism: Pseudomonas putida KT2440
8 reactions and 8 genes.

reaction | equation | compartment | EC | gene rule | PMID
L-aspartate oxidase | L-Aspartate + O2 → H+ + Hydrogen peroxide + Iminoaspartate | cytoplasm | 1.4.3.16 | PP_1426 | -
quinolinate synthase | Dihydroxyacetone phosphate + Iminoaspartate → 2 H2O + Phosphate + Quinolinate | cytoplasm | 2.5.1.72 | PP_1231 | -
nicotinate-nucleotide diphosphorylase (carboxylating) | 2 H+ + 5-Phospho-alpha-D-ribose 1-diphosphate + Quinolinate → CO2 + Nicotinate D-ribonucleotide + Diphosphate | cytoplasm | 2.4.2.19 | PP_0787 | -
nicotinate-nucleotide adenylyltransferase | ATP + H+ + Nicotinate D-ribonucleotide ⇌ Deamino-NAD+ + Diphosphate | cytoplasm | 2.7.7.1, 2.7.7.18 | PP_4810 | -
NAD synthase (glutamine-hydrolysing) | ATP + Deamino-NAD+ + L-Glutamine + H2O → AMP + L-Glutamate + H+ + NAD+ + Diphosphate | cytoplasm | 6.3.5.1 | PP_4869 | -
NAD kinase | ATP + NAD+ → ADP + H+ + NADP+ | cytoplasm | 2.7.1.23 | PP_2012 | -
nicotinic acid mononucleotide pyrophosphorylase | ATP + H2O + Nicotinate + 5-Phospho-alpha-D-ribose 1-diphosphate → ADP + Nicotinate D-ribonucleotide + Phosphate + Diphosphate | cytoplasm | 6.3.4.21 | PP_4868 | -
NAD(P) transhydrogenase (B-specific) | NAD+ + NADPH ⇌ NADH + NADP+ | cytoplasm | - | PP_2151 | -

Genes: PP_1426, PP_2012, PP_4869, PP_4868, PP_4810, PP_0787, PP_1231, PP_2151